Generated from BioCyc Pathway/Genome Database (SystemsBioinformatics/pub-data): tRNA charging
Organism: Pseudomonas putida KT2440
19 reactions and 20 genes.
The model file names no subsystems; reactions are grouped by the subsystem or pathway that their identifiers have in BiGG, VMH, KEGG or MetaCyc, so a group may be only a fragment of its pathway.

1. ALANINE--TRNA-LIGASE-RXN, EC 6.1.1.7
   a tRNAAla + L-alanine + ATP -> an L-alanyl-[tRNAAla] + AMP + diphosphate  (CCO-CYTOSOL)
   Genes: PP_4474
   Note: BIOCYC: ALANINE--TRNA-LIGASE-RXN

2. ISOLEUCINE--TRNA-LIGASE-RXN, EC 6.1.1.5
   a tRNAIle + L-isoleucine + ATP -> an L-isoleucyl-[tRNAIle] + AMP + diphosphate  (CCO-CYTOSOL)
   Genes: PP_0603
   Note: BIOCYC: ISOLEUCINE--TRNA-LIGASE-RXN

3. L-tyrosine:tRNATyr ligase (AMP-forming) (TYROSINE--TRNA-LIGASE-RXN), EC 6.1.1.1
   a tRNATyr + L-tyrosine + ATP -> an L-tyrosyl-[tRNATyr] + AMP + diphosphate  (CCO-CYTOSOL)
   Genes: PP_0436
   Note: BIOCYC: TYROSINE--TRNA-LIGASE-RXN

4. L-serine:tRNASer ligase (AMP-forming) (SERINE--TRNA-LIGASE-RXN), EC 6.1.1.11
   a tRNAser + L-serine + ATP -> an L-seryl-[tRNAser] + AMP + diphosphate  (CCO-CYTOSOL)
   Genes: PP_4000
   Note: BIOCYC: SERINE--TRNA-LIGASE-RXN

5. GLYCINE--TRNA-LIGASE-RXN, EC 6.1.1.14
   a tRNAGly + glycine + ATP -> a glycyl-[tRNAGly] + AMP + diphosphate  (CCO-CYTOSOL)
   Genes: (PP_0060) or (PP_0061)
   Note: BIOCYC: GLYCINE--TRNA-LIGASE-RXN

6. ARGININE--TRNA-LIGASE-RXN, EC 6.1.1.19
   a tRNAArg + L-arginine + ATP -> an L-arginyl-[tRNAArg] + AMP + diphosphate  (CCO-CYTOSOL)
   Genes: PP_5089
   Note: BIOCYC: ARGININE--TRNA-LIGASE-RXN

7. L-lysine-transfer RNA ligase (LYSINE--TRNA-LIGASE-RXN), EC 6.1.1.6
   a tRNALys + L-lysine + ATP -> an L-lysyl-[tRNALys] + AMP + diphosphate  (CCO-CYTOSOL)
   Genes: PP_1496
   Note: BIOCYC: LYSINE--TRNA-LIGASE-RXN

8. L-leucine:tRNALeu ligase (AMP-forming) (LEUCINE--TRNA-LIGASE-RXN), EC 6.1.1.4
   L-leucine + a tRNALeu + ATP -> an L-leucyl-[tRNALeu] + AMP + diphosphate  (CCO-CYTOSOL)
   Genes: PP_4794
   Note: BIOCYC: LEUCINE--TRNA-LIGASE-RXN

9. L-tryptophan-tRNATrp ligase (AMP-forming) (TRYPTOPHAN--TRNA-LIGASE-RXN), EC 6.1.1.2
   a tRNATrp + L-tryptophan + ATP -> an L-tryptophanyl-[tRNATrp] + AMP + diphosphate  (CCO-CYTOSOL)
   Genes: PP_1311
   Note: BIOCYC: TRYPTOPHAN--TRNA-LIGASE-RXN

10. CYSTEINE--TRNA-LIGASE-RXN, EC 6.1.1.16
   a tRNACys + L-cysteine + ATP -> an L-cysteinyl-[tRNACys] + AMP + diphosphate  (CCO-CYTOSOL)
   Genes: PP_2905
   Note: BIOCYC: CYSTEINE--TRNA-LIGASE-RXN

11. GlnRS (GLUTAMINE--TRNA-LIGASE-RXN), EC 6.1.1.18
   a tRNAGln + ATP + L-glutamine -> an L-glutaminyl-[tRNAGln] + AMP + diphosphate  (CCO-CYTOSOL)
   Genes: PP_2904
   Note: BIOCYC: GLUTAMINE--TRNA-LIGASE-RXN

12. ASPARTATE--TRNA-LIGASE-RXN, EC 6.1.1.12
   tRNAasp + L-aspartate + ATP -> an L-aspartyl-[tRNAasp] + AMP + diphosphate  (CCO-CYTOSOL)
   Genes: PP_1213
   Note: BIOCYC: ASPARTATE--TRNA-LIGASE-RXN

13. L-proline:tRNAPro ligase (AMP-forming) (PROLINE--TRNA-LIGASE-RXN), EC 6.1.1.15
   a tRNAPro + L-proline + ATP -> an L-prolyl-[tRNAPro] + AMP + diphosphate  (CCO-CYTOSOL)
   Genes: PP_1205
   Note: BIOCYC: PROLINE--TRNA-LIGASE-RXN

14. RXN-16165, EC 6.1.1.10
   initiator tRNAMet + L-methionine + ATP <-> an L-methionyl-[initiator tRNAMet] + AMP + diphosphate  (CCO-CYTOSOL)
   Genes: PP_1097
   Note: BIOCYC: RXN-16165

15. L-methionine:tRNAMet ligase (AMP-forming) (METHIONINE--TRNA-LIGASE-RXN), EC 6.1.1.10
   elongator tRNAMet + L-methionine + ATP -> an L-methionyl-[elongator tRNAMet] + AMP + diphosphate  (CCO-CYTOSOL)
   Genes: PP_1097
   Note: BIOCYC: METHIONINE--TRNA-LIGASE-RXN

16. L-valine:tRNAVal ligase (AMP-forming) (VALINE--TRNA-LIGASE-RXN), EC 6.1.1.9
   a tRNAVal + L-valine + ATP -> an L-valyl-[tRNAVal] + AMP + diphosphate  (CCO-CYTOSOL)
   Genes: PP_0977
   Note: BIOCYC: VALINE--TRNA-LIGASE-RXN

17. L-phenylalanine:tRNAPhe ligase (AMP-forming) (PHENYLALANINE--TRNA-LIGASE-RXN), EC 6.1.1.20
   a tRNAPhe + L-phenylalanine + ATP -> an L-phenylalanyl-[tRNAPhe] + AMP + diphosphate  (CCO-CYTOSOL)
   Genes: (PP_2469) or (PP_2470)
   Note: BIOCYC: PHENYLALANINE--TRNA-LIGASE-RXN

18. L-threonine:tRNAThr ligase (AMP-forming) (THREONINE--TRNA-LIGASE-RXN), EC 6.1.1.3
   a tRNAThr + L-threonine + ATP -> an L-threonyl-[tRNAThr] + AMP + diphosphate  (CCO-CYTOSOL)
   Genes: PP_2465
   Note: BIOCYC: THREONINE--TRNA-LIGASE-RXN

19. HISTIDINE--TRNA-LIGASE-RXN, EC 6.1.1.21
   a tRNAHis + L-histidine + ATP -> an L-histidyl-[tRNAHis] + AMP + diphosphate  (CCO-CYTOSOL)
   Genes: PP_0854
   Note: BIOCYC: HISTIDINE--TRNA-LIGASE-RXN

Genes: PP_4474, PP_0603, PP_0436, PP_4000, PP_0060, PP_0061, PP_5089, PP_1496, PP_4794, PP_1311, PP_2905, PP_2904, PP_1213, PP_1205, PP_1097, PP_0977, PP_2469, PP_2470, PP_2465, PP_0854